One subsystem of Lactobacillus plantarum strain FlyG7.1.6 (Tjmoutinho/Lactobacillus), a genome-scale metabolic model of Lactiplantibacillus plantarum: 3 reactions and 3 genes.
The model file names no subsystems; reactions are grouped by the subsystem or pathway that their identifiers have in BiGG, VMH, KEGG or MetaCyc, so a group may be only a fragment of its pathway.

- H2O + GTP => Formate + H+ + 7,8-Dihydroneopterin 3'-triphosphate in the cytosol. GTP 7,8-8,9-dihydrolase (EC 3.5.4.16), encoded by 1590_._618_._peg_._751 or (1590_._618_._peg_._2379 or 1590_._618_._peg_._2380).
- 1-4-Dihydroxy-2-naphthoate + Farnesylfarnesylgeraniol => CO2 + PPi + 2-Demethylmenaquinol 8 in the cytosol. 1,4-dihydroxy-2-naphthoate octaprenyltransferase (EC 2.5.1.74), no gene assigned.
- S-Adenosyl-L-methionine + 2-Demethylmenaquinol 8 => S-Adenosyl-homocysteine + H+ + Menaquinol 8 in the cytosol. S-adenosylmethione:2-demthylmenaquinole methyltransferase (menaquinone 8) (EC 2.1.1.163), no gene assigned.

Subsystem: superpathway of chorismate metabolism